A KEGG organism pathway
Organism: Cronobacter sakazakii ES15 (Prokaryotes > Bacteria > Enterobacteria > Cronobacter) (part 4 of 9)
The steps and any description are KEGG's general ones. This genome's genes are matched to them by orthology.

Reaction sequence 33:
3) dUTP <=> dUMP. dUTP + H2O <=> dUMP + Diphosphate (R02100, EC 3.6.1.23). Catalysed by dUTP diphosphatase: dut (ES15_0065).
4) dUMP <=> dTMP. dUMP + 5,10-Methylenetetrahydrofolate <=> Dihydrofolate + dTMP (R02101, EC 2.1.1.45). Catalysed by thymidylate synthase: thyA (ES15_0748).
5) dTMP <=> dTDP. ATP + dTMP <=> ADP + dTDP (R02094, EC 2.7.4.9). Catalysed by dTMP kinase: tmk (ES15_2388).
6) dTDP <=> dTTP. ATP + dTDP <=> ADP + dTTP (R02093, EC 2.7.4.6). Catalysed by nucleoside-diphosphate kinase: ndk.

Reaction sequence 34 (genes listed for only part of it):
1) AMP <=> IMP. Reaction R00181. No gene is listed for this step.
2) IMP <=> Inosine. IMP + H2O <=> Inosine + Orthophosphate (R01126, EC 3.1.3.5, 3.1.3.-). Catalysed by 5'-nucleotidase: ES15_2745; 5'/3'-nucleotidase: surE (ES15_0806); 5'-nucleotidase / UDP-sugar diphosphatase: ushA (ES15_2874); GMP/IMP 5'-nucleotidase: ES15_0270.
3) From the substrate of step 1: AMP <=> Adenosine. AMP + H2O <=> Adenosine + Orthophosphate (R00183, EC 3.1.3.5). Catalysed by 5'-nucleotidase: ES15_2745; 5'/3'-nucleotidase: surE; 5'-nucleotidase / UDP-sugar diphosphatase: ushA.
4) Adenosine <=> Inosine. Adenosine + H2O <=> Inosine + Ammonia (R01560, EC 3.5.4.4). Catalysed by adenosine deaminase: add (ES15_2132); purine-nucleoside/S-methyl-5'-thioadenosine phosphorylase / adenosine deaminase: ES15_0941.
5) Inosine <=> Hypoxanthine. Inosine + Orthophosphate <=> Hypoxanthine + alpha-D-Ribose 1-phosphate (R01863, EC 2.4.2.1). Catalysed by purine-nucleoside phosphorylase: ES15_3343; purine-nucleoside/S-methyl-5'-thioadenosine phosphorylase / adenosine deaminase: ES15_0941; purine/pyrimidine-nucleoside phosphorylase: ES15_2992.
6) Hypoxanthine <=> Xanthine. Hypoxanthine + NAD+ + H2O <=> Xanthine + NADH + H+ (R01768, EC 1.17.1.4). Catalysed by xanthine dehydrogenase YagR molybdenum-binding subunit: yagR (ES15_0116); xanthine dehydrogenase YagS FAD-binding subunit: yagS (ES15_0115); xanthine dehydrogenase YagT iron-sulfur-binding subunit: yagT (ES15_0114).
7) Xanthine <=> Urate. Xanthine + NAD+ + H2O <=> Urate + NADH + H+ (R02103, EC 1.17.1.4). Catalysed by xanthine dehydrogenase YagR molybdenum-binding subunit: yagR; xanthine dehydrogenase YagS FAD-binding subunit: yagS; xanthine dehydrogenase YagT iron-sulfur-binding subunit: yagT.

Reaction sequence 35:
1) L-Glutamate <=> N-Acetyl-L-glutamate. Acetyl-CoA + L-Glutamate <=> CoA + N-Acetyl-L-glutamate (R00259, EC 2.3.1.1). Catalysed by amino-acid N-acetyltransferase: ES15_0757.
2) N-Acetyl-L-glutamate <=> N-Acetyl-L-glutamate 5-phosphate. ATP + N-Acetyl-L-glutamate <=> ADP + N-Acetyl-L-glutamate 5-phosphate (R02649, EC 2.7.2.8). Catalysed by acetylglutamate kinase: argB (ES15_3725).
3) N-Acetyl-L-glutamate 5-phosphate <=> N-Acetyl-L-glutamate 5-semialdehyde. N-Acetyl-L-glutamate 5-semialdehyde + Orthophosphate + NADP+ <=> N-Acetyl-L-glutamate 5-phosphate + NADPH + H+ (R03443, EC 1.2.1.38). Catalysed by N-acetyl-gamma-glutamyl-phosphate reductase: argC (ES15_3726).
4) N-Acetyl-L-glutamate 5-semialdehyde <=> N-Acetylornithine. N-Acetylornithine + 2-Oxoglutarate <=> N-Acetyl-L-glutamate 5-semialdehyde + L-Glutamate (R02283, EC 2.6.1.11). Catalysed by acetylornithine/N-succinyldiaminopimelate aminotransferase: argD.
5) N-Acetylornithine <=> L-Ornithine. N-Acetylornithine + H2O <=> Acetate + L-Ornithine (R00669, EC 3.5.1.16). Catalysed by acetylornithine deacetylase: argE (ES15_3727).

Reaction sequence 36:
1) IMP <=> Xanthosine 5'-phosphate. IMP + NAD+ + H2O <=> Xanthosine 5'-phosphate + NADH + H+ (R01130, EC 1.1.1.205). Catalysed by IMP dehydrogenase: guaB (ES15_1022).
2) Xanthosine 5'-phosphate <=> GMP. ATP + Xanthosine 5'-phosphate + Ammonia <=> AMP + Diphosphate + GMP (R01230, EC 6.3.5.2). Catalysed by GMP synthase (glutamine-hydrolysing): guaA (ES15_1023). Alternatively: ATP + Xanthosine 5'-phosphate + L-Glutamine + H2O <=> AMP + Diphosphate + GMP + L-Glutamate (R01231, EC 6.3.5.2). Catalysed by GMP synthase (glutamine-hydrolysing): guaA.
3) GMP <=> GDP. ATP + GMP <=> ADP + GDP (R00332, EC 2.7.4.8). Catalysed by guanylate kinase: gmk (ES15_0058).
4) GDP <=> GTP. ATP + GDP <=> ADP + GTP (R00330, EC 2.7.4.6). Catalysed by nucleoside-diphosphate kinase: ndk.

Reaction sequence 37:
1) UMP <=> UDP. ATP + UMP <=> ADP + UDP (R00158, EC 2.7.4.22). Catalysed by uridylate kinase: pyrH (ES15_3160).
2) UDP <=> UTP. ATP + UDP <=> ADP + UTP (R00156, EC 2.7.4.6). Catalysed by nucleoside-diphosphate kinase: ndk.
3) UTP <=> CTP. ATP + UTP + Ammonia <=> ADP + Orthophosphate + CTP (R00571, EC 6.3.4.2). Catalysed by CTP synthase: pyrG (ES15_0781). Alternatively: ATP + UTP + L-Glutamine + H2O <=> ADP + Orthophosphate + CTP + L-Glutamate (R00573, EC 6.3.4.2). Catalysed by CTP synthase: pyrG.
4) CTP <=> CDP. ATP + CDP <=> ADP + CTP (R00570, EC 2.7.4.6). Catalysed by nucleoside-diphosphate kinase: ndk.

Reaction sequence 38:
1) Putrescine <=> gamma-L-Glutamylputrescine. ATP + L-Glutamate + Putrescine <=> ADP + Orthophosphate + gamma-L-Glutamylputrescine (R07414, EC 6.3.1.11). Catalysed by gamma-glutamylputrescine synthase: ES15_0194, puuA (ES15_2235).
2) gamma-L-Glutamylputrescine <=> gamma-Glutamyl-gamma-aminobutyraldehyde. gamma-L-Glutamylputrescine + H2O + Oxygen <=> gamma-Glutamyl-gamma-aminobutyraldehyde + Ammonia + Hydrogen peroxide (R07415, EC 1.4.3.-). Catalysed by gamma-glutamylputrescine oxidase: puuB (ES15_2239).
3) gamma-Glutamyl-gamma-aminobutyraldehyde <=> 4-(L-gamma-Glutamylamino)butanoate. gamma-Glutamyl-gamma-aminobutyraldehyde + NAD+ + H2O <=> 4-(L-gamma-Glutamylamino)butanoate + NADH + H+ (R07417, EC 1.2.1.99). Catalysed by 4-(gamma-glutamylamino)butanal dehydrogenase: puuC (ES15_2238). Alternatively: gamma-Glutamyl-gamma-aminobutyraldehyde + NADP+ + H2O <=> 4-(L-gamma-Glutamylamino)butanoate + NADPH + H+ (R07418, EC 1.2.1.99). Catalysed by 4-(gamma-glutamylamino)butanal dehydrogenase: puuC.
4) 4-(L-gamma-Glutamylamino)butanoate <=> 4-Aminobutanoate. 4-(L-gamma-Glutamylamino)butanoate + H2O <=> 4-Aminobutanoate + L-Glutamate (R07419, EC 3.5.1.94). Catalysed by gamma-glutamyl-gamma-aminobutyrate hydrolase: ES15_1440, puuD (ES15_2236).

Reaction sequence 39:
1) D-Glucuronate <=> D-Fructuronate (R01482, EC 5.3.1.12). Catalysed by glucuronate isomerase: ES15_3459.
2) D-Fructuronate <=> D-Mannonate. D-Mannonate + NAD+ <=> D-Fructuronate + NADH + H+ (R02454, EC 1.1.1.57). Catalysed by fructuronate reductase: uxuB (ES15_1936).
3) D-Mannonate <=> 2-Dehydro-3-deoxy-D-gluconate. D-Mannonate <=> 2-Dehydro-3-deoxy-D-gluconate + H2O (R05606, EC 4.2.1.8). Catalysed by mannonate dehydratase: uxuA (ES15_1313); mannonate dehydratase: ES15_1934.
4) 2-Dehydro-3-deoxy-D-gluconate <=> 2-Dehydro-3-deoxy-6-phospho-D-gluconate. ATP + 2-Dehydro-3-deoxy-D-gluconate <=> ADP + 2-Dehydro-3-deoxy-6-phospho-D-gluconate (R01541, EC 2.7.1.45). Catalysed by 2-dehydro-3-deoxygluconokinase: kdgK1 (ES15_0146), kdgK2 (ES15_0170).
5) 2-Dehydro-3-deoxy-6-phospho-D-gluconate <=> Pyruvate + D-Glyceraldehyde 3-phosphate. 2-Dehydro-3-deoxy-6-phospho-D-gluconate <=> D-Glyceraldehyde 3-phosphate + Pyruvate (R05605, EC 4.1.2.14). Catalysed by 2-dehydro-3-deoxyphosphogluconate aldolase / (4S)-4-hydroxy-2-oxoglutarate aldolase: eda (ES15_1604).

Reaction sequence 40:
1) Sedoheptulose 7-phosphate <=> D-glycero-beta-D-manno-Heptose 7-phosphate (R05645, EC 5.3.1.28). Catalysed by D-sedoheptulose 7-phosphate isomerase: gmhA (ES15_3116).
2) D-glycero-beta-D-manno-Heptose 7-phosphate <=> D-glycero-beta-D-manno-Heptose 1,7-bisphosphate. ATP + D-glycero-beta-D-manno-Heptose 7-phosphate <=> ADP + D-glycero-beta-D-manno-Heptose 1,7-bisphosphate (R05646, EC 2.7.1.167). Catalysed by D-beta-D-heptose 7-phosphate kinase / D-beta-D-heptose 1-phosphate adenosyltransferase: waaE2 (ES15_0638).
3) D-glycero-beta-D-manno-Heptose 1,7-bisphosphate <=> D-glycero-beta-D-manno-Heptose 1-phosphate. D-glycero-beta-D-manno-Heptose 1,7-bisphosphate + H2O <=> D-glycero-beta-D-manno-Heptose 1-phosphate + Orthophosphate (R05647, EC 3.1.3.82). Catalysed by D-glycero-D-manno-heptose 1,7-bisphosphate phosphatase: gmhB (ES15_3129).
4) D-glycero-beta-D-manno-Heptose 1-phosphate <=> ADP-D-glycero-beta-D-manno-heptose. ATP + D-glycero-beta-D-manno-Heptose 1-phosphate <=> Diphosphate + ADP-D-glycero-beta-D-manno-heptose (R05644, EC 2.7.7.70). Catalysed by D-beta-D-heptose 7-phosphate kinase / D-beta-D-heptose 1-phosphate adenosyltransferase: waaE2.
5) ADP-D-glycero-beta-D-manno-heptose <=> ADP-L-glycero-beta-D-manno-heptose (R05176, EC 5.1.3.20). Catalysed by ADP-L-glycero-D-manno-heptose 6-epimerase: rfaD (ES15_0083).

Reaction sequence 41:
1) L-Aspartate <=> Iminoaspartate. L-Aspartate + Oxygen <=> Iminoaspartate + Hydrogen peroxide (R00481, EC 1.4.3.16). Catalysed by L-aspartate oxidase: nadB (ES15_0958).
2) Iminoaspartate <=> Quinolinate. Quinolinate + 2 H2O + Orthophosphate <=> Iminoaspartate + Glycerone phosphate (R04292, EC 2.5.1.72). Catalysed by quinolinate synthase: nadA (ES15_2686).
3) Quinolinate <=> Nicotinate D-ribonucleotide. Nicotinate D-ribonucleotide + Diphosphate + CO2 <=> Quinolinate + 5-Phospho-alpha-D-ribose 1-diphosphate (R03348, EC 2.4.2.19). Catalysed by nicotinate-nucleotide pyrophosphorylase (carboxylating): nadC (ES15_3215).
4) Nicotinate D-ribonucleotide <=> Deamino-NAD+. ATP + Nicotinate D-ribonucleotide <=> Diphosphate + Deamino-NAD+ (R03005, EC 2.7.7.1, 2.7.7.18). Catalysed by nicotinate-nucleotide adenylyltransferase: nadD (ES15_2761); HTH-type transcriptional regulator, transcriptional repressor of NAD biosynthesis genes: ES15_3338.
5) Deamino-NAD+ <=> NAD+. ATP + Deamino-NAD+ + Ammonia <=> AMP + Diphosphate + NAD+ (R00189, EC 6.3.1.5). Catalysed by NAD+ synthase: nadE (ES15_2298).

Reaction sequence 42:
1) L-Valine <=> 3-Methyl-2-oxobutanoic acid. Reaction R01214 (ilvE), as in step 5 of reaction sequence 7.
2) 3-Methyl-2-oxobutanoic acid <=> 2-Dehydropantoate. 5,10-Methylenetetrahydrofolate + 3-Methyl-2-oxobutanoic acid + H2O <=> Tetrahydrofolate + 2-Dehydropantoate (R01226, EC 2.1.2.11). Catalysed by 3-methyl-2-oxobutanoate hydroxymethyltransferase: panB (ES15_3187).
3) 2-Dehydropantoate <=> (R)-Pantoate. (R)-Pantoate + NADP+ <=> 2-Dehydropantoate + NADPH + H+ (R02472, EC 1.1.1.169). Catalysed by 2-dehydropantoate 2-reductase: panE (ES15_2960).
4) New starting compound: L-Aspartate <=> beta-Alanine. L-Aspartate <=> beta-Alanine + CO2 (R00489, EC 4.1.1.11). Catalysed by aspartate 1-decarboxylase: panD (ES15_3189).
5) (R)-Pantoate + beta-Alanine <=> Pantothenate. ATP + (R)-Pantoate + beta-Alanine <=> AMP + Diphosphate + Pantothenate (R02473, EC 6.3.2.1). Catalysed by pantoate--beta-alanine ligase: panC (ES15_3188).

Reaction sequence 43:
1) Pantothenate <=> D-4'-Phosphopantothenate. ATP + Pantothenate <=> ADP + D-4'-Phosphopantothenate (R03018, EC 2.7.1.33). Catalysed by type I pantothenate kinase: coaA (ES15_3638).
2) D-4'-Phosphopantothenate <=> (R)-4'-Phosphopantothenoyl-L-cysteine. CTP + D-4'-Phosphopantothenate + L-Cysteine <=> CMP + Diphosphate + (R)-4'-Phosphopantothenoyl-L-cysteine (R04231, EC 6.3.2.5). Catalysed by phosphopantothenoylcysteine decarboxylase / phosphopantothenate---cysteine ligase: ES15_0066.
3) (R)-4'-Phosphopantothenoyl-L-cysteine <=> Pantetheine 4'-phosphate. (R)-4'-Phosphopantothenoyl-L-cysteine <=> Pantetheine 4'-phosphate + CO2 (R03269, EC 4.1.1.36). Catalysed by phosphopantothenoylcysteine decarboxylase / phosphopantothenate---cysteine ligase: ES15_0066.
4) Pantetheine 4'-phosphate <=> Dephospho-CoA. ATP + Pantetheine 4'-phosphate <=> Diphosphate + Dephospho-CoA (R03035, EC 2.7.7.3). Catalysed by pantetheine-phosphate adenylyltransferase: coaD (ES15_0071).
5) Dephospho-CoA <=> CoA. ATP + Dephospho-CoA <=> ADP + CoA (R00130, EC 2.7.1.24). Catalysed by dephospho-CoA kinase: coaE (ES15_3220).

Reaction sequence 44:
1) Pimeloyl-[acyl-carrier protein] <=> 8-Amino-7-oxononanoate. Pimeloyl-[acyl-carrier protein] + L-Alanine <=> 8-Amino-7-oxononanoate + Acyl-carrier protein + CO2 (R10124, EC 2.3.1.47). Catalysed by 8-amino-7-oxononanoate synthase: bioF (ES15_2664).
2) New starting compound: Pimeloyl-CoA <=> 8-Amino-7-oxononanoate. Pimeloyl-CoA + L-Alanine <=> 8-Amino-7-oxononanoate + CoA + CO2 (R03210, EC 2.3.1.47). Catalysed by 8-amino-7-oxononanoate synthase: bioF.
3) 8-Amino-7-oxononanoate <=> 7,8-Diaminononanoate. S-Adenosyl-L-methionine + 8-Amino-7-oxononanoate <=> S-Adenosyl-4-methylthio-2-oxobutanoate + 7,8-Diaminononanoate (R03231, EC 2.6.1.62). Catalysed by adenosylmethionine---8-amino-7-oxononanoate aminotransferase: bioA (ES15_2666).
4) 7,8-Diaminononanoate <=> Dethiobiotin. ATP + 7,8-Diaminononanoate + CO2 <=> ADP + Orthophosphate + Dethiobiotin (R03182, EC 6.3.3.3). Catalysed by dethiobiotin synthetase: bioD1 (ES15_1919), bioD2 (ES15_2662).
5) Dethiobiotin <=> Biotin. Dethiobiotin + Sulfur donor + 2 S-Adenosyl-L-methionine + 2 e- + 2 H+ <=> Biotin + 2 L-Methionine + 2 5'-Deoxyadenosine (R01078, EC 2.8.1.6). Catalysed by biotin synthase: bioB (ES15_2665).

Reaction sequence 45:
1) D-Galactonate <=> 2-Dehydro-3-deoxy-D-galactonate. D-Galactonate <=> 2-Dehydro-3-deoxy-D-galactonate + H2O (R03033, EC 4.2.1.6). Catalysed by galactonate dehydratase: dgoD (ES15_3869).
2) 2-Dehydro-3-deoxy-D-galactonate <=> 2-Dehydro-3-deoxy-6-phospho-D-galactonate. ATP + 2-Dehydro-3-deoxy-D-galactonate <=> ADP + 2-Dehydro-3-deoxy-6-phospho-D-galactonate (R03387, EC 2.7.1.58). Catalysed by 2-dehydro-3-deoxygalactonokinase: dgoK (ES15_3871).
3) 2-Dehydro-3-deoxy-6-phospho-D-galactonate <=> D-Glyceraldehyde 3-phosphate. 2-Dehydro-3-deoxy-6-phospho-D-galactonate <=> Pyruvate + D-Glyceraldehyde 3-phosphate (R01064, EC 4.1.2.21). Catalysed by 2-dehydro-3-deoxyphosphogalactonate aldolase: dgoA (ES15_3870).
4) D-Glyceraldehyde 3-phosphate <=> 3-Phospho-D-glyceroyl phosphate. Reaction R01061 (gapA1, gapA2), as in step 6 of reaction sequence 12.
5) 3-Phospho-D-glyceroyl phosphate <=> 3-Phospho-D-glycerate. Reaction R01512 (pgk), as in step 7 of reaction sequence 12.

Reaction sequence 46:
1) D-Galacturonate <=> D-Tagaturonate (R01983, EC 5.3.1.12). Catalysed by glucuronate isomerase: ES15_3459.
2) D-Tagaturonate <=> D-Altronate. D-Altronate + NAD+ <=> D-Tagaturonate + NADH + H+ (R02555, EC 1.1.1.58). Catalysed by tagaturonate reductase: uxaB (ES15_1978).
3) D-Altronate <=> 2-Dehydro-3-deoxy-D-gluconate. D-Altronate <=> 2-Dehydro-3-deoxy-D-gluconate + H2O (R01540, EC 4.2.1.7). Catalysed by altronate hydrolase: ES15_3458.
4) 2-Dehydro-3-deoxy-D-gluconate <=> 2-Dehydro-3-deoxy-6-phospho-D-gluconate. Reaction R01541 (kdgK1, kdgK2), as in step 4 of reaction sequence 39.
5) 2-Dehydro-3-deoxy-6-phospho-D-gluconate <=> Pyruvate + D-Glyceraldehyde 3-phosphate. Reaction R05605 (eda), as in step 5 of reaction sequence 39.

Reaction sequence 47:
1) L-Arginine <=> N2-Succinyl-L-arginine. Succinyl-CoA + L-Arginine <=> CoA + N2-Succinyl-L-arginine (R00832, EC 2.3.1.109). Catalysed by arginine N-succinyltransferase: astA (ES15_2306).
2) N2-Succinyl-L-arginine <=> N2-Succinyl-L-ornithine. N2-Succinyl-L-arginine + 2 H2O <=> N2-Succinyl-L-ornithine + CO2 + 2 Ammonia (R04189, EC 3.5.3.23). Catalysed by succinylarginine dihydrolase: astB (ES15_2304).
3) N2-Succinyl-L-ornithine <=> N-Succinyl-L-glutamate 5-semialdehyde. N2-Succinyl-L-ornithine + 2-Oxoglutarate <=> N-Succinyl-L-glutamate 5-semialdehyde + L-Glutamate (R04217, EC 2.6.1.81). Catalysed by succinylornithine aminotransferase: astC (ES15_2307).
4) N-Succinyl-L-glutamate 5-semialdehyde <=> N-Succinyl-L-glutamate. N-Succinyl-L-glutamate 5-semialdehyde + NAD+ + H2O <=> N-Succinyl-L-glutamate + NADH + H+ (R05049, EC 1.2.1.71). Catalysed by succinylglutamic semialdehyde dehydrogenase: astD (ES15_2305).
5) N-Succinyl-L-glutamate <=> L-Glutamate. N-Succinyl-L-glutamate + H2O <=> L-Glutamate + Succinate (R00411, EC 3.5.1.96). Catalysed by succinylglutamate desuccinylase: astE (ES15_2303).

Reaction sequence 48:
1) GTP <=> (8S)-3',8-Cyclo-7,8-dihydroguanosine 5'-triphosphate. GTP + S-Adenosyl-L-methionine + Reduced acceptor <=> (8S)-3',8-Cyclo-7,8-dihydroguanosine 5'-triphosphate + 5'-Deoxyadenosine + L-Methionine + Acceptor (R09394, EC 4.1.99.22). Catalysed by GTP 3',8-cyclase: moaA (ES15_2657).
2) (8S)-3',8-Cyclo-7,8-dihydroguanosine 5'-triphosphate <=> Precursor Z. (8S)-3',8-Cyclo-7,8-dihydroguanosine 5'-triphosphate + H2O <=> Precursor Z + Diphosphate (R11372, EC 4.6.1.17). Catalysed by cyclic pyranopterin monophosphate synthase: moaC (ES15_2655).
3) Precursor Z <=> Molybdopterin. Precursor Z + 2 Thiocarboxy-[sulfur-carrier protein] <=> Molybdopterin + 2 Sulfur-carrier protein (R09395, EC 2.8.1.12). Catalysed by molybdopterin synthase catalytic subunit: moaE (ES15_2653).
4) Molybdopterin <=> Adenylated molybdopterin. ATP + Molybdopterin <=> Diphosphate + Adenylated molybdopterin (R09726, EC 2.7.7.75). Catalysed by molybdopterin adenylyltransferase: moaB (ES15_2656); molybdopterin adenylyltransferase: mogA (ES15_3307).
5) Adenylated molybdopterin <=> Molybdoenzyme molybdenum cofactor. Adenylated molybdopterin + Molybdate <=> Molybdoenzyme molybdenum cofactor + AMP + H2O (R09735, EC 2.10.1.1). Catalysed by molybdopterin molybdotransferase: moeA (ES15_2606).

Reaction sequence 49:
1) Uracil <=> (Z)-3-Ureidoacrylate peracid. Uracil + Reduced FMN + Oxygen <=> (Z)-3-Ureidoacrylate peracid + FMN (R09936, EC 1.14.99.46). Catalysed by pyrimidine oxygenase: rutA (ES15_2461); flavin reductase: rutF (ES15_2466).
2) (Z)-3-Ureidoacrylate peracid <=> (Z)-3-Peroxyaminoacrylate. (Z)-3-Ureidoacrylate peracid + H2O <=> (Z)-3-Peroxyaminoacrylate + Carbamate (R09947, EC 3.5.1.110). Catalysed by ureidoacrylate peracid hydrolase: rutB (ES15_2462).
3) (Z)-3-Peroxyaminoacrylate <=> Aminoacrylate (R09982). Catalysed by aminoacrylate peracid reductase: rutC (ES15_2463).
4) Aminoacrylate <=> 3-Oxopropanoate. Aminoacrylate + H2O <=> 3-Oxopropanoate + Ammonia (R09983, EC 3.5.1.-). Catalysed by aminoacrylate hydrolase: rutD (ES15_2464).
5) 3-Oxopropanoate <=> 3-Hydroxypropanoate. 3-Hydroxypropanoate + NADP+ <=> 3-Oxopropanoate + NADPH + H+ (R09289, EC 1.1.1.-). Catalysed by 3-hydroxypropanoate dehydrogenase: rutE (ES15_2465); 3-hydroxy acid dehydrogenase / malonic semialdehyde reductase: ES15_1940.

Reaction sequence 50:
1) IMP <=> N6-(1,2-Dicarboxyethyl)-AMP. GTP + IMP + L-Aspartate <=> GDP + Orthophosphate + N6-(1,2-Dicarboxyethyl)-AMP (R01135, EC 6.3.4.4). Catalysed by adenylosuccinate synthase: purA (ES15_0489).
2) N6-(1,2-Dicarboxyethyl)-AMP <=> AMP. N6-(1,2-Dicarboxyethyl)-AMP <=> Fumarate + AMP (R01083, EC 4.3.2.2). Catalysed by adenylosuccinate lyase: purB.
3) AMP <=> ADP. ATP + AMP <=> 2 ADP (R00127, EC 2.7.4.3). Catalysed by adenylate kinase: adk (ES15_2882).
4) ADP <=> ATP. ATP + NDP <=> ADP + Nucleoside triphosphate (R00331, EC 2.7.4.6). Catalysed by nucleoside-diphosphate kinase: ndk.

Reaction sequence 51:
1) L-Arginine <=> Agmatine. L-Arginine <=> Agmatine + CO2 (R00566, EC 4.1.1.19). Catalysed by arginine decarboxylase: speA (ES15_0677).
2) Agmatine <=> Putrescine. Agmatine + H2O <=> Putrescine + Urea (R01157, EC 3.5.3.11). Catalysed by agmatinase: speB (ES15_0678).
3) New starting compound: S-Adenosyl-L-methionine <=> S-Adenosylmethioninamine. Reaction R00178 (speD), as in step 2 of reaction sequence 8.
4) S-Adenosylmethioninamine + Putrescine <=> Spermidine. Reaction R01920 (speE), as in step 3 of reaction sequence 8.

Reaction sequence 52:
1) D-Ribulose 5-phosphate <=> D-Arabinose 5-phosphate. D-Arabinose 5-phosphate <=> D-Ribulose 5-phosphate (R01530, EC 5.3.1.13). Catalysed by arabinose-5-phosphate isomerase: ES15_3541.
2) D-Arabinose 5-phosphate <=> 3-Deoxy-D-manno-octulosonate 8-phosphate. 3-Deoxy-D-manno-octulosonate 8-phosphate + Orthophosphate <=> Phosphoenolpyruvate + D-Arabinose 5-phosphate + H2O (R03254, EC 2.5.1.55). Catalysed by 2-dehydro-3-deoxyphosphooctonate aldolase (KDO 8-P synthase): kdsA (ES15_1733).
3) 3-Deoxy-D-manno-octulosonate 8-phosphate <=> 3-Deoxy-D-manno-octulosonate. 3-Deoxy-D-manno-octulosonate 8-phosphate + H2O <=> 3-Deoxy-D-manno-octulosonate + Orthophosphate (R03350, EC 3.1.3.45). Catalysed by 3-deoxy-D-manno-octulosonate 8-phosphate phosphatase (KDO 8-P phosphatase): kdsC (ES15_3542).
4) 3-Deoxy-D-manno-octulosonate <=> CMP-3-deoxy-D-manno-octulosonate. CTP + 3-Deoxy-D-manno-octulosonate <=> Diphosphate + CMP-3-deoxy-D-manno-octulosonate (R03351, EC 2.7.7.38). Catalysed by 3-deoxy-manno-octulosonate cytidylyltransferase (CMP-KDO synthetase): kdsB (ES15_2523).

Reaction sequence 53:
1) Sulfate <=> Adenylyl sulfate. ATP + Sulfate <=> Diphosphate + Adenylyl sulfate (R00529, EC 2.7.7.4). Catalysed by sulfate adenylyltransferase subunit 1: cysN (ES15_0797); sulfate adenylyltransferase subunit 2: cysD (ES15_0796).
2) Adenylyl sulfate <=> 3'-Phosphoadenylyl sulfate. ATP + Adenylyl sulfate <=> ADP + 3'-Phosphoadenylyl sulfate (R00509, EC 2.7.1.25). Catalysed by adenylylsulfate kinase: cysC (ES15_0798).
3) 3'-Phosphoadenylyl sulfate <=> Sulfite. Thioredoxin + 3'-Phosphoadenylyl sulfate <=> Thioredoxin disulfide + Sulfite + Adenosine 3',5'-bisphosphate (R02021, EC 1.8.4.8). Catalysed by phosphoadenosine phosphosulfate reductase: cysH (ES15_0793).
4) Sulfite <=> Hydrogen sulfide. Hydrogen sulfide + 3 NADP+ + 3 H2O <=> Sulfite + 3 NADPH + 3 H+ (R00858, EC 1.8.1.2). Catalysed by sulfite reductase (NADPH) flavoprotein alpha-component: cysJ (ES15_0791); sulfite reductase (NADPH) hemoprotein beta-component: cysI (ES15_0792).

Reaction sequence 54:
1) Glycine + Lipoylprotein <=> [Protein]-S8-aminomethyldihydrolipoyllysine + CO2 (R03425, EC 1.4.4.2). Catalysed by glycine cleavage system P protein (glycine dehydrogenase): gcvP (ES15_0700).
2) [Protein]-S8-aminomethyldihydrolipoyllysine + Tetrahydrofolate <=> Dihydrolipoylprotein + 5,10-Methylenetetrahydrofolate + Ammonia (R04125, EC 2.1.2.10). Catalysed by glycine cleavage system T protein (aminomethyltransferase): gcvT (ES15_0698).
3) Dihydrolipoylprotein <=> Lipoylprotein. Dihydrolipoylprotein + NAD+ <=> Lipoylprotein + NADH + H+ (R03815, EC 1.8.1.4). Catalysed by dihydrolipoyl dehydrogenase: lpd.
4) From the substrate of step 2: Glycine + Tetrahydrofolate <=> Ammonia + 5,10-Methylenetetrahydrofolate. Glycine + Tetrahydrofolate + NAD+ <=> 5,10-Methylenetetrahydrofolate + Ammonia + CO2 + NADH + H+ (R01221, EC 1.4.1.27). Catalysed by glycine cleavage system P protein (glycine dehydrogenase): gcvP; dihydrolipoyl dehydrogenase: lpd; glycine cleavage system T protein (aminomethyltransferase): gcvT; glycine cleavage system H protein: ES15_0699.

Reaction sequence 55:
1) D-Galactose <=> alpha-D-Galactose (R10619, EC 5.1.3.3). Catalysed by aldose 1-epimerase: ES15_0034, galM (ES15_2680).
2) alpha-D-Galactose <=> alpha-D-Galactose 1-phosphate. ATP + alpha-D-Galactose <=> ADP + alpha-D-Galactose 1-phosphate (R01092, EC 2.7.1.6). Catalysed by galactokinase: galK (ES15_2679).
3) alpha-D-Galactose 1-phosphate + UDP-glucose <=> UDP-alpha-D-galactose + D-Glucose 1-phosphate. UDP-glucose + alpha-D-Galactose 1-phosphate <=> D-Glucose 1-phosphate + UDP-alpha-D-galactose (R00955, EC 2.7.7.12). Catalysed by UDPglucose--hexose-1-phosphate uridylyltransferase: galT (ES15_2678).
4) UDP-alpha-D-galactose <=> UDP-glucose. UDP-glucose <=> UDP-alpha-D-galactose (R00291, EC 5.1.3.2). Catalysed by UDP-glucose 4-epimerase: galE (ES15_2677).

Reaction sequence 56:
1) 3-Methyl-2-oxobutanoic acid + Acetyl-CoA <=> alpha-Isopropylmalate. alpha-Isopropylmalate + CoA <=> Acetyl-CoA + 3-Methyl-2-oxobutanoic acid + H2O (R01213, EC 2.3.3.13). Catalysed by 2-isopropylmalate synthase: ES15_3247.
2) alpha-Isopropylmalate => (2R,3S)-3-Isopropylmalate. alpha-Isopropylmalate <=> 2-Isopropylmaleate + H2O (R03968, EC 4.2.1.33). Catalysed by 3-isopropylmalate/(R)-2-methylmalate dehydratase large subunit: ES15_3249; 3-isopropylmalate/(R)-2-methylmalate dehydratase small subunit: ES15_3250. Then: (2R,3S)-3-Isopropylmalate <=> 2-Isopropylmaleate + H2O (R04001, EC 4.2.1.33). Catalysed by 3-isopropylmalate/(R)-2-methylmalate dehydratase large subunit: ES15_3249; 3-isopropylmalate/(R)-2-methylmalate dehydratase small subunit: ES15_3250.
3) (2R,3S)-3-Isopropylmalate <=> 4-Methyl-2-oxopentanoate. (2R,3S)-3-Isopropylmalate + NAD+ <=> (2S)-2-Isopropyl-3-oxosuccinate + NADH + H+ (R04426, EC 1.1.1.85). Catalysed by 3-isopropylmalate dehydrogenase: ES15_3248. Then: 4-Methyl-2-oxopentanoate + CO2 <=> (2S)-2-Isopropyl-3-oxosuccinate (R01652). Non-enzymatic.

Reaction sequence 57 (genes listed for only part of it):
1) Acetyl-CoA <=> Malonyl-CoA. ATP + Acetyl-CoA + HCO3- <=> ADP + Orthophosphate + Malonyl-CoA (R00742, EC 6.4.1.2). Catalysed by acetyl-CoA carboxylase, biotin carboxylase subunit: accC (ES15_3594); acetyl-CoA carboxylase carboxyl transferase subunit alpha: accA (ES15_3146); acetyl-CoA carboxylase carboxyl transferase subunit beta: accD (ES15_1156); acetyl-CoA carboxylase biotin carboxyl carrier protein: accB (ES15_3593).
2) Malonyl-CoA <=> Malonyl-[acyl-carrier protein]. Malonyl-CoA + Acyl-carrier protein <=> CoA + Malonyl-[acyl-carrier protein] (R01626, EC 2.3.1.39). Catalysed by [acyl-carrier-protein] S-malonyltransferase: fabD (ES15_2394).
3) From the substrate of step 1: Acetyl-CoA <=> Acetyl-[acyl-carrier protein]. Reaction R01624. No gene is listed for this step.
4) Acetyl-[acyl-carrier protein] + Malonyl-[acyl-carrier protein] <=> Acetoacetyl-[acp]. Reaction R04355 (fabB, fabF), as in step 1 of reaction sequence 1.
* Alternative to steps 3-4: Acetyl-CoA + Malonyl-[acyl-carrier protein] <=> Acetoacetyl-[acp]. Acetyl-CoA + Malonyl-[acyl-carrier protein] <=> Acetoacetyl-[acp] + CoA + CO2 (R10707, EC 2.3.1.180). Catalysed by 3-oxoacyl-[acyl-carrier-protein] synthase III: fabH1 (ES15_1645), fabH2 (ES15_2395).

Reaction sequence 58:
1) Pyruvate + Thiamin diphosphate => 2-(alpha-Hydroxyethyl)thiamine diphosphate. Pyruvate + Thiamin diphosphate <=> 2-(alpha-Hydroxyethyl)thiamine diphosphate + CO2 (R00014, EC 1.2.4.1, 2.2.1.6). Catalysed by pyruvate dehydrogenase E1 component: aceE (ES15_3208); acetolactate synthase I/II/III large subunit: ilvB, ES15_3244, ES15_3712; acetolactate synthase I/III small subunit: ES15_3243; acetolactate synthase II small subunit: ilvM.
2) 2-(alpha-Hydroxyethyl)thiamine diphosphate + Enzyme N6-(lipoyl)lysine <=> [Dihydrolipoyllysine-residue acetyltransferase] S-acetyldihydrolipoyllysine + Thiamin diphosphate (R03270, EC 1.2.4.1). Catalysed by pyruvate dehydrogenase E1 component: aceE.
3) [Dihydrolipoyllysine-residue acetyltransferase] S-acetyldihydrolipoyllysine => Acetyl-CoA + Enzyme N6-(dihydrolipoyl)lysine. Acetyl-CoA + Enzyme N6-(dihydrolipoyl)lysine <=> CoA + [Dihydrolipoyllysine-residue acetyltransferase] S-acetyldihydrolipoyllysine (R02569, EC 2.3.1.12). Catalysed by pyruvate dehydrogenase E2 component (dihydrolipoyllysine-residue acetyltransferase): aceF (ES15_3207).
* Alternative to steps 1-3: Pyruvate <=> Acetyl-CoA. Pyruvate + CoA + NAD+ <=> Acetyl-CoA + CO2 + NADH + H+ (R00209, EC 1.2.1.104). Catalysed by pyruvate dehydrogenase E1 component: aceE; dihydrolipoyl dehydrogenase: lpd; pyruvate dehydrogenase E2 component (dihydrolipoyllysine-residue acetyltransferase): aceF. Alternatively: 2 Reduced ferredoxin + Acetyl-CoA + CO2 + 2 H+ <=> 2 Oxidized ferredoxin + Pyruvate + CoA (R01196, EC 1.2.7.1). Catalysed by pyruvate-ferredoxin/flavodoxin oxidoreductase: nifJ (ES15_1868). Alternatively: Pyruvate + CoA + Oxidized flavodoxin <=> Acetyl-CoA + CO2 + Reduced flavodoxin (R10866, EC 1.2.8.1). Catalysed by pyruvate-ferredoxin/flavodoxin oxidoreductase: nifJ.
4) Enzyme N6-(dihydrolipoyl)lysine <=> Enzyme N6-(lipoyl)lysine. Reaction R07618 (lpd), as in step 6 of reaction sequence 3.

Reaction sequence 59 (genes listed for only part of it):
1) D-Glucose 1-phosphate <=> UDP-glucose. UTP + D-Glucose 1-phosphate <=> Diphosphate + UDP-glucose (R00289, EC 2.7.7.9). Catalysed by UTP--glucose-1-phosphate uridylyltransferase: galF (ES15_1415), galU (ES15_1760).
2) UDP-glucose <=> Amylose. Reaction R00292. No gene is listed for this step.
3) From the substrate of step 1: D-Glucose 1-phosphate <=> ADP-glucose. ATP + D-Glucose 1-phosphate <=> Diphosphate + ADP-glucose (R00948, EC 2.7.7.27). Catalysed by glucose-1-phosphate adenylyltransferase: glgC (ES15_0242).
4) ADP-glucose <=> Amylose. ADP-glucose + Amylose <=> ADP + Amylose (R02421, EC 2.4.1.21). Catalysed by starch synthase: glgA (ES15_0243).
5) Amylose <=> Starch (R02110, EC 2.4.1.18). Catalysed by 1,4-alpha-glucan branching enzyme: glgB (ES15_0240).

Reaction sequence 60:
1) Octanoyl-[acp] <=> [Lipoyl-carrier protein E2]-N6-octanoyl-L-lysine. Octanoyl-[acp] + Lipoyl-carrier protein E2 <=> [Lipoyl-carrier protein E2]-N6-octanoyl-L-lysine + Acyl-carrier protein (R12427, EC 2.3.1.181). Catalysed by lipoyl(octanoyl) transferase: lipB (ES15_2769).

This pathway is Metabolic pathways - Cronobacter sakazakii ES15.
KEGG pathway csk01100
